One subsystem of SRR9219900.asm1 (Gibbons-Lab/2021_microbiome_course_data), a genome-scale metabolic model of an organism or community that the file does not name: 19 reactions and 32 genes.
The model file names no subsystems; reactions are grouped by the subsystem or pathway that their identifiers have in BiGG, VMH, KEGG or MetaCyc, so a group may be only a fragment of its pathway.

reaction | equation | compartment | EC | gene rule | PMID
Aspartate kinase | L-Aspartate + ATP ⇌ 4-Phospho-L-aspartate + ADP | cytosol | 2.7.2.4 | k141_114_28 or k141_175_14 or k141_217_60 | -
Aspartate-semialdehyde dehydrogenase | L-Aspartate 4-semialdehyde + NADP+ + Phosphate ⇌ 4-Phospho-L-aspartate + H+ + NADPH | cytosol | 1.2.1.11 | k141_14_6 or k141_44_50 | -
L-allo-threonine dehydrogenase | L-Allo-threonine + NADP+ ⇌ L-2-Amino-3-oxobutanoate + H+ + NADPH | cytosol | 1.1.1.381 | k141_79_31 | -
L-2-amino-3-oxobutanoate decarboxylation (spontaneous) | L-2-Amino-3-oxobutanoate + H+ → Aminoacetone + CO2 | cytosol | 1.1.1.381 | none (spontaneous) | -
Aminopropanol dehydrogenase reversible | Aminoacetone + H+ + NADH ⇌ 1-Aminopropan-2-ol + NAD+ | cytosol | 1.1.1.75, 2.3.1.37 | k141_114_23 | -
Homoserine dehydrogenase (NADPH) | L-Homoserine + NADP+ ⇌ L-Aspartate 4-semialdehyde + H+ + NADPH | cytosol | 1.1.1.3 | k141_114_28 or k141_217_60 | -
Dihydrodipicolinate synthase | L-Aspartate 4-semialdehyde + Pyruvate → 2,3-Dihydrodipicolinate + 2 H2O + H+ | cytosol | - | k141_33_55 or k141_89_23 | -
Dihydrodipicolinate reductase (NADPH) | 2,3-Dihydrodipicolinate + H+ + NADPH → NADP+ + 2,3,4,5-Tetrahydrodipicolinate | cytosol | 1.3.1.26 | k141_27_106 | -
Tetrahydrodipicolinate succinylase | H2O + Succinyl-CoA + 2,3,4,5-Tetrahydrodipicolinate → CoA + N-Succinyl-2-L-amino-6-oxoheptanedioate | cytosol | 2.3.1.117 | k141_203_37 or k141_38_85 | -
Succinyldiaminopimelate transaminase | 2-Oxoglutarate + N-Succinyl-LL-2,6-diaminoheptanedioate ⇌ L-Glutamate + N-Succinyl-2-L-amino-6-oxoheptanedioate | cytosol | 2.6.1.17 | k141_177_20 or k141_209_49 or k141_36_33 or k141_39_22 or k141_44_93 or k141_57_69 or k141_95_77 | -
Homoserine kinase | ATP + L-Homoserine → ADP + H+ + O-Phospho-L-homoserine | cytosol | 2.7.1.39 | k141_217_61 | -
Threonine synthase | H2O + O-Phospho-L-homoserine → Phosphate + L-Threonine | cytosol | 4.2.3.1 | k141_217_62 | -
Threonine aldolase | L-Threonine → Acetaldehyde + Glycine | cytosol | 4.1.2.48, 4.1.2.5 | k141_111_72 or k141_57_33 | -
Phospho-L-threonine phosphatase (periplasmic) | H2O + L-Threonine O-3-phosphate → Phosphate + L-Threonine | periplasm | 3.1.3 | k141_175_49 or k141_38_11 | -
Succinyl-diaminopimelate desuccinylase | H2O + N-Succinyl-LL-2,6-diaminoheptanedioate → LL-2,6-Diaminoheptanedioate + Succinate | cytosol | 3.5.1.18 | k141_162_9 or k141_33_47 | -
Diaminopimelate epimerase | LL-2,6-Diaminoheptanedioate ⇌ Meso-2,6-Diaminoheptanedioate | cytosol | 5.1.1.7 | k141_144_42 | -
Diaminopimelate decarboxylase | Meso-2,6-Diaminoheptanedioate + H+ → CO2 + L-Lysine | cytosol | 4.1.1.20 | k141_198_59 | -
Lysine decarboxylase | H+ + L-Lysine → 1,5-Diaminopentane + CO2 | cytosol | 4.1.1.18 | k141_175_113 or k141_175_128 or k141_203_16 | -
L-allo-Threonine Aldolase | L-Allo-threonine → Acetaldehyde + Glycine | cytosol | - | k141_111_72 or k141_57_33 | -

Genes: k141_114_23, k141_14_6, k141_44_50, k141_114_28, k141_175_14, k141_217_60, k141_79_31, k141_198_59, k141_144_42, k141_27_106, k141_33_55, k141_89_23, k141_217_61, k141_175_113, k141_175_128, k141_203_16, k141_175_49, k141_38_11, k141_162_9, k141_33_47, k141_177_20, k141_209_49, k141_36_33, k141_39_22, k141_44_93, k141_57_69, k141_95_77, k141_203_37, k141_38_85, k141_111_72, k141_57_33, k141_217_62

Subsystem: Threonine and Lysine Metabolism